Gut microbiome atlas model msp_0893, a genome-scale metabolic model of Faecalibacterium prausnitzii 2 (metagenomic species pangenome msp_0893): subsystems with one or two reactions
The model file names no subsystems; reactions are grouped by the subsystem or pathway that their identifiers have in BiGG, VMH, KEGG or MetaCyc, so a group may be only a fragment of its pathway.

- H2O + PPi → 2 Phosphate + 2 H+ in the cytosol. Pyrophosphate phosphohydrolase (EC 3.6.1.1), no gene assigned.
Subsystem: (aminomethyl)phosphonate degradation

- Phosphate + Acetyl-CoA + H+ ⇌ CoA + Acetylphosphate in the cytosol. Acetyl-CoA:orthophosphate acetyltransferase (EC 2.3.1.8), no gene assigned.
- ADP + Acetylphosphate → ATP + Acetate + H+ in the cytosol. ATP:acetate phosphotransferase (EC 2.7.2.1, 2.7.2.15), no gene assigned.
Subsystem: Taurine and hypotaurine metabolism

- L-Alanine ⇌ D-Alanine in the cytosol. L-Alanine racemase (EC 5.1.1.1), no gene assigned.
- ATP + 2 D-Alanine → ADP + Phosphate + H+ + Ala-Ala in the cytosol. D-AlanineD-Alanine ligase (ADP-forming) (EC 6.3.2.4), no gene assigned.
Subsystem: D-Alanine metabolism

- HMG-CoA ⇌ Acetyl-CoA + Acetoacetate in the cytosol. (S)-3-Hydroxy-3-methylglutaryl-CoA acetoacetate-lyase (EC 4.1.3.4), no gene assigned.
- Succinyl-CoA + Acetoacetate ⇌ Succinate + Acetoacetyl-CoA in the cytosol. Succinyl-CoA:3-oxo-acid CoA-transferase (EC 2.8.3.5), no gene assigned.
Subsystem: Synthesis and degradation of ketone bodies

- L-Lysine + H+ → CO2 + Cadaverine in the cytosol. L-Lysine carboxy-lyase (EC 4.1.1.18), no gene assigned.
- Glycine + 4-Trimethylammoniobutanal ⇌ 3-Hydroxy-N6,N6,N6-trimethyl-L-lysine in the cytosol. 5,10-Methylenetetrahydrofolate:glycine hydroxymethyltransferase (EC 2.1.2.1, 4.1.2.-), no gene assigned.
Subsystem: Lysine degradation

- L-Aspartate + H+ → CO2 + beta-Alanine in the cytosol. L-Aspartate 1-carboxy-lyase (EC 4.1.1.11, 4.1.1.15), no gene assigned.
- Acrylyl-CoA + FADH2 → FAD + Propionyl-CoA in the cytosol. Propanoyl-CoA:(acceptor) 2,3-oxidoreductase (EC 1.3.99.3), no gene assigned.
Subsystem: beta-Alanine metabolism

- H2O + 3-phosphoadenylylsulfate → Phosphate + H+ + APS in the cytosol. 3'-Phospho-5'-adenylyl sulfate 3'(2')-phosphohydrolase (EC 3.1.3.7), no gene assigned.
Subsystem: Sulfur metabolism

- MTTL + O-Acetyl-L-homoserine → Acetate + L-Methionine + H+ in the cytosol. O-Acetyl-L-homoserine acetate-lyase (adding methanethiol) (EC 2.5.1.49, 4.2.99.10), no gene assigned.
Subsystem: S-methyl-5-thio-alpha-D-ribose 1-phosphate degradation II

- PPi + Biotinyl-5-AMP → ATP + H+ + BIOT in the cytosol. Biotin:CoA ligase (AMP-forming) (EC 6.2.1.11, 6.3.4.9, 6.3.4.10, 6.3.4.11, 6.3.4.15), no gene assigned.
- Biotinyl-5-AMP + Apo-[carboxylase] → AMP + Holo-[carboxylase] in the cytosol. Biotinyl-5'-AMP:apo-[carboxylase] ligase (AMP-forming) (EC 6.3.4.9, 6.3.4.10, 6.3.4.11, 6.3.4.15), no gene assigned.
Subsystem: Biotin metabolism

- CoA + 3-Oxohexanoyl-CoA → Acetyl-CoA + Butyryl-CoA in the cytosol. Acetyl-CoA:acetyl-CoA C-acetyltransferase (EC 2.3.1.9, 2.3.1.16), no gene assigned.
Subsystem: Fatty acid elongation

- H2O + Inositol 1-phosphate → Phosphate + H+ + L-Inositol in the cytosol. myo-Inositol 1-phosphate phosphahydrolase (EC 3.1.3.25), no gene assigned.
- H2O + Inositol 4-phosphate → Phosphate + H+ + L-Inositol in the cytosol. myo-Inositol 4-phosphate phosphahydrolase (EC 3.1.3.25), no gene assigned.
Subsystem: Inositol phosphate metabolism

- NAD + 2,3-Dihydroxy-2,3-dihydrobenzoate → NADH + H+ + 2,3-Dihydroxybenzoate in the cytosol. 2,3-dihydro-2,3-dihydroxybenzoate:NAD+ oxidoreductase (EC 1.3.1.28), no gene assigned.
Subsystem: Biosynthesis of siderophore group nonribosomal peptides

- D-Arabinose5-phosphate ⇌ D-Ribulose5-phosphate in the cytosol. D-Arabinose-5-phosphate ketol-isomerase (EC 5.3.1.13), no gene assigned.
Subsystem: superpathway of (Kdo)2-lipid A biosynthesis

- UDP-galactose + Undecaprenylphosphate ⇌ UMP + alpha-D-Galactosyl-diphosphoundecaprenol in the cytosol. UDP galactose:undecaprenyl-phosphate galactose phosphotransferase (EC 2.7.8.6), no gene assigned.
Subsystem: succinoglycan biosynthesis

- 4-Hydroxy-2-ketopimelate ⇌ Pyruvate + 4-Oxobutanoate in the cytosol. 4-hydroxy-2-oxo-heptandioate succinate semialdehyde-lyase (EC 4.1.2.-), no gene assigned.
Subsystem: 4-hydroxyphenylacetate degradation

- NADH + H+ + 5-Dehydrogluconate → NAD + GLCN in the cytosol. D-Gluconate:NAD+ 5-oxidoreductase (EC 1.1.1.69), no gene assigned.
- NADPH + H+ + 5-Dehydrogluconate → NADP + GLCN in the cytosol. D-Gluconate:NADP+ 5-oxidoreductase (EC 1.1.1.69), no gene assigned.
Subsystem: L-idonate degradation

- ATP + Sedoheptulose7-phosphate → ADP + Sedoheptulose 1,7-bisphosphate in the cytosol. ATP:Sedoheptulose 7-phosphate 1-phosphotransferase (EC 2.7.1.11), no gene assigned.
Subsystem: sedoheptulose bisphosphate bypass

- NADPH + H+ + Acetoacetyl-CoA → NADP + (S)-3-Hydroxybutyryl-CoA in the cytosol. (S)-3-Hydroxybutanoyl-CoA:NADP+ oxidoreductase (EC 1.1.1.157), no gene assigned.
- H+ + 4-Carboxymuconolactone ⇌ CO2 + 3-oxoadipate-enol-lactone in the cytosol. 4-Carboxymuconolactone carboxy-lyase (EC 4.1.1.44), no gene assigned.
Subsystem: Benzoate degradation

- Pyruvate + L-Aspartate4-semialdehyde → 2 H2O + H+ + Dihydrodipicolinate in the cytosol. L-Aspartate-4-semialdehyde hydro-lyase (adding pyruvate and (EC 4.2.1.52), no gene assigned.
Subsystem: L-lysine biosynthesis I

- Succinyl-CoA + Itaconate ⇌ Succinate + Itaconyl-CoA in the cytosol. Succinyl-CoA:citramalate CoA-transferase (EC 2.8.3.7), no gene assigned.
Subsystem: C5-Branched dibasic acid metabolism

- H2O + (R)-Amygdalin → D-Glucose + (R)-Prunasin in the cytosol. amygdalin beta-glucosidase (EC 3.2.1.117), no gene assigned.
- H2O + (R)-Prunasin → D-Glucose + Mandelonitrile in the cytosol. (R)-Prunasin beta-D-glucohydrolase (EC 3.2.1.118), no gene assigned.
Subsystem: Cyanoamino acid metabolism

- CTP + H+ + 2-Trimethylaminoethylphosphonate ⇌ PPi + CMP-2-trimethylaminoethylphosphonate in the cytosol. CTP:choline-phosphate cytidylyltransferase (EC 2.7.7.15), no gene assigned.
- Acetyl-CoA + Demethylphosphinothricin ⇌ CoA + N-Adpt in the cytosol. acetyl-CoA:demethylphosphinothricin N-acetyltransferase (EC 2.3.1.-, 2.3.1.183), no gene assigned.
Subsystem: Phosphonate and phosphinate metabolism

- 2-Oxoglutarate + dTDP-4-amino-4,6-dideoxy-D-glucose → L-Glutamate + dTDP-4-oxo-6-deoxy-D-glucose in the cytosol. dTDP-4-amino-4,6-dideoxy-D-glucose:2-oxoglutarate aminotransferase (EC 2.6.1.33), no gene assigned.
Subsystem: Polyketide sugar unit biosynthesis

- NADH + H+ + D-Lactaldehyde → NAD + (R)-1,2-Propanediol in the cytosol. (R)-Propane-1,2-diol:NAD+ oxidoreductase (EC 1.1.1.77), no gene assigned.
Subsystem: methylglyoxal degradation VI

- O-Acetyl-L-serine + Selenide ⇌ Acetate + H+ + Selenocysteine in the cytosol. O3-Acetyl-L-serine acetate-lyase (adding hydrogen sulfide) (EC 2.5.1.47), no gene assigned.
Subsystem: superpathway of seleno-compound metabolism

- H2O + 2-Oxepanone → H+ + 6-Hydroxyhexanoate in the cytosol. epsilon-Caprolactone lactonohydrolase (EC 3.1.1.17), no gene assigned.
Subsystem: Caprolactam degradation

- H2O + NADP + 2,4-Diaminopentanoate ⇌ NADPH + NH3 + H+ + 2-Amino-4-oxopentanoate in the cytosol. D-threo-2,4-diaminopentanoate:NADP+ oxidoreductase(phosphorylating) (EC 1.2.1.12, 1.4.1.12), no gene assigned.
Subsystem: D-Arginine and D-ornithine metabolism

- 2-Oxoglutarate + dTDP-4-amino-4,6-dideoxy-D-galactose → L-Glutamate + dTDP-4-oxo-6-deoxy-D-glucose in the cytosol. dTDP-4-amino-4,6-dideoxy-D-galactose:2-oxoglutarate aminotransferase (EC 2.6.1.59, 2.6.1.33), no gene assigned.
Subsystem: enterobacterial common antigen biosynthesis

- H2O + Selenomethionine ⇌ NH3 + 2-Oxobutyrate + Methaneselenol in the cytosol. Selenomethionine methanethiol-lyase (deaminating) (EC 4.4.1.11), no gene assigned.
- 3 NADPH + 3 H+ + Selenite → 3 H2O + 3 NADP + Selenide in the cytosol. Hydrogen selenide:NADP+ oxidoreductase (EC 1.8.1.-), no gene assigned.
Subsystem: Selenocompound metabolism

- H2O + 3-Ketolactose → beta-D-Glucose + 3-Keto-beta-D-galactose in the cytosol. 3-Ketolactose galactohydrolase (EC 3.2.1.23), no gene assigned.
Subsystem: lactose degradation II

- H2O + Chloroacetic acid ⇌ H+ + Cl- + Glycolate in the cytosol. Chloroacetic acid halidohydrolase (EC 3.8.1.2, 3.8.1.3), no gene assigned.
Subsystem: Chlorocyclohexane and chlorobenzene degradation

- UDP-N-acetyl-D-mannosamine + Undecaprenyl diphospho N-acetyl-glucosamine ⇌ UDP + N-Acetyl-beta-D-mannosaminyl-1,4-N-acetyl-D- glucosaminyldiphosphoundecaprenol in the cytosol. UDP-N-acetyl-D-mannosamine:N-acetyl-beta-D- (EC 2.4.1.187), no gene assigned.
Subsystem: poly(ribitol phosphate) wall teichoic acid biosynthesis I (B. subtilis)

- NADPH + H+ + Acetoacetyl-CoA → NADP + 3-Hydroxybutanoyl-CoA in the cytosol. (S)-3-Hydroxybutanoyl-CoA:NADP+ oxidoreductase (EC 1.1.1.157), no gene assigned.
Subsystem: acetyl-CoA fermentation to butanoate II

- NADH + FMN + H+ → NAD + FMNH2 in the cytosol. FMNH2:NAD+ oxidoreductase (EC 1.5.1.29), no gene assigned.
- NADPH + FMN + H+ → NADP + FMNH2 in the cytosol. FMNH2:NADP+ oxidoreductase (EC 1.5.1.29), no gene assigned.
Subsystem: Butirosin and neomycin biosynthesis

- ribose-5-phosphate + Aminofructose 6-phosphate → Sedoheptulose7-phosphate + Iminoerythrose 4-phosphate in the cytosol. sedoheptulose-7-phosphate:D-glyceraldehyde-3-phosphate (EC 2.2.1.1), no gene assigned.
Subsystem: Biosynthesis of ansamycins

- FMN + (S)-4-Hydroxymandelate → FMNH2 + 4-Hydroxybenzoylformate in the cytosol. rxn04482, no gene assigned.
Subsystem: Biosynthesis of vancomycin group antibiotics

- NADH + H+ + 1-Naphthaldehyde → NAD + 1-Naphthalenemethanol in the cytosol. alcohol:NAD+ oxidoreductase (EC 1.1.1.1), no gene assigned.
- NADH + H+ + 2-Naphthaldehyde → NAD + (2-Naphthyl)methanol in the cytosol. alcohol:NAD+ oxidoreductase (EC 1.1.1.1), no gene assigned.
Subsystem: Naphthalene degradation

- NADP + 1,2-Dihydronaphthalene-1,2-diol → NADPH + H+ + 1,2-Naphthalenediol in the cytosol. 1,2-Dihydronaphthalene-1,2-diol dehydrogenase (EC 1.3.1.20), no gene assigned.
Subsystem: Metabolism of xenobiotics by cytochrome P450

- ATP + CoA + H+ + Myristic acid → PPi + AMP + Myristoyl-CoA in the cytosol. fatty-acid--CoA ligase (tetradecanoate) (EC 6.2.1.3), no gene assigned.
Subsystem: long-chain fatty acid activation

- Acyl-CoA + 1-Alkyl-sn-glycero-3-phosphate → CoA + 2-Acyl-1-alkyl-sn-glycero-3-phosphate in the cytosol. Acetyl-CoA:1-alkyl-sn-glycero-3-phosphate 2-O-acetyltransferase (EC 2.3.1.51), no gene assigned.
Subsystem: Ether lipid metabolism

- H2O + GM2 → N-Acetyl-D-chondrosamine + GM3 in the cytosol. N-Acetyl-D-galactosaminyl-(N-acetylneuraminyl)-D-galactosyl-D- (EC 3.2.1.52), no gene assigned.
Subsystem: Glycosphingolipid biosynthesis - ganglio series

- H2O + Penam → H+ + Penicilloic acid in the cytosol. Penicillin hydrolase (EC 3.5.2.6), no gene assigned.
Subsystem: Penicillin and cephalosporin biosynthesis

- 2 ATP + NH3 + H2CO3 → 2 ADP + Phosphate + H+ + Carbamoylphosphate in the cytosol. rxn07456 (EC 6.3.5.5), no gene assigned.
Subsystem: UREA CYCLE

- H2O + Ala-Ala ⇌ 2 D-Alanine in the cytosol. D-Ala-D-Ala dipeptidase (EC 3.4.13.22, 3.4.17.14), no gene assigned.
Subsystem: vancomycin resistance I

- FMN + (S)-Mandelate → FMNH2 + Benzoylformate in the cytosol. rxn07479 (EC 1.1.2.-), no gene assigned.
Subsystem: Aminobenzoate degradation

- NADPH + H+ + 3-Oxostearoyl-CoA → NADP + 3-Hydroxystearoyl-CoA in the cytosol. rxn07573 (EC 1.1.1.-), no gene assigned.
Subsystem: Biosynthesis of unsaturated fatty acids

- NADH + H+ + (2E)-Hexadecenoyl-[acp] → NAD + Palmitoyl-ACP in the cytosol. enoyl-[acyl-carrier-protein] reductase (NADH) (n-C16:0) (EC 1.3.1.9), no gene assigned.
Subsystem: superpathway of fatty acid biosynthesis II (plant)

- NADPH + H+ + 2-Aceto-2-hydroxybutanoate → NADP + 2,3-Dihydroxy-3-methylvalerate in the cytosol. ketol-acid reductoisomerase (2-Acetolactate) (EC 1.1.1.86), no gene assigned.
Subsystem: superpathway of branched chain amino acid biosynthesis

- Glycerol-3-phosphate + strcoa → CoA + 1-octadecanoyl-sn-glycerol 3-phosphate in the cytosol. stearoyl-glycerol-3-phosphate O-acyltransferase (EC 2.3.1.15), no gene assigned.
Subsystem: superpathway of phospholipid biosynthesis I (bacteria)

- H2O + Luteolin 7-O-[beta-D-glucuronosyl-(1->2)-beta-D-glucuronide]-4'-O-beta-D- glucuronide → Glucuronate + Luteolin 7-O-beta-D-diglucuronide in the cytosol. beta-D-glucuronoside glucuronosohydrolase (EC 3.2.1.31), no gene assigned.
Subsystem: Flavone and flavonol biosynthesis

- NADPH + H+ + 1,5-Anhydro-D-fructose → NADP + 1,5-Anhydro-D-mannitol in the cytosol. 1,5-anhydro-D-mannitol:NADP+ oxidoreductase (EC 1.1.1.292), no gene assigned.
Subsystem: 1,5-anhydrofructose degradation

- 2 S-Adenosyl-L-methionine + 2 S + Protein N6-(octanoyl)lysine → 2 L-Methionine + 2 5'-Deoxyadenosine + Protein N6-(lipoyl)lysine in the cytosol. protein N6-(octanoyl)lysine:sulfur sulfurtransferase (EC 2.8.1.8), no gene assigned.
Subsystem: Lipoic acid metabolism

- NAD + trans-3-Chloro-2-propene-1-ol ⇌ NADH + H+ + 3-Chloroallyl aldehyde in the cytosol. trans-3-Chloro-2-propene-1-ol:NAD+ oxidoreductase (EC 1.1.1.1), no gene assigned.
- NAD + cis-3-Chloro-2-propene-1-ol ⇌ NADH + H+ + cis-3-Chloroallyl aldehyde in the cytosol. cis-3-Chloro-2-propene-1-ol:NAD+ oxidoreductase (EC 1.1.1.1), no gene assigned.
Subsystem: Chloroalkane and chloroalkene degradation

- H2O + (4S,7R)-4-Isopropenyl-7-methyl-2-oxo-oxepanone → (3S)-6-Hydroxy-3-isopropenyl-heptanoate in the cytosol. 4-isopropenyl-7-methyloxepan-2-one lactonohydrolase (EC 3.1.1.83), no gene assigned.
Subsystem: Limonene and pinene degradation

- ADP [cytosol] + Phosphate [cytosol] + 4 H+ [extracellularC] → H2O [cytosol] + ATP [cytosol] + 3 H+ [cytosol]. ATP synthase (four protons for one ATP) (periplasm) (EC 3.6.3.14, 7.1.2.2), no gene assigned.
Subsystem: ATP biosynthesis

- ADP + Phosphate + Isovaleryl-CoA → ATP + CoA + Isovaleric acid in the cytosol. 4-Methyl-2-oxopentanoate:NAD+ oxidoreductase (EC 1.2.1.25), no gene assigned.
Subsystem: L-leucine degradation I